Pentose phosphate pathway in Lactobacillus acetotolerans
Subsystem of Lactobacillus acetotolerans strain UBA5490 (Tjmoutinho/Lactobacillus), a genome-scale metabolic model of Lactobacillus acetotolerans. It holds 11 reactions and 12 genes.
The model file names no subsystems; reactions are grouped by the subsystem or pathway that their identifiers have in BiGG, VMH, KEGG or MetaCyc, so a group may be only a fragment of its pathway.

1. ATP:D-ribose 5-phosphotransferase, EC 2.7.1.15
   ATP + D-Ribose ⇌ ADP + H+ + ribose-5-phosphate  (cytosol)
   Genes: 1600_._24_._peg_._128

2. ATP:D-ribose-5-phosphate diphosphotransferase, EC 2.7.6.1
   ATP + ribose-5-phosphate ⇌ AMP + H+ + PRPP  (cytosol)
   Genes: 1600_._24_._peg_._27 or 1600_._24_._peg_._889

3. ATP:2-dehydro-3-deoxy-D-gluconate 6-phosphotransferase, EC 2.7.1.178, 2.7.1.45
   ATP + 2-keto-3-deoxygluconate ⇌ ADP + H+ + 2-Keto-3-deoxy-6-phosphogluconate  (cytosol)
   Genes: 1600_._24_._peg_._766 or 1600_._24_._peg_._776

4. 2-deoxy-D-ribose-5-phosphate acetaldehyde-lyase (D-glyceraldehyde-3-phosphate-forming), EC 4.1.2.4
   deoxyribose-5-phosphate ⇌ Acetaldehyde + Glyceraldehyde3-phosphate  (cytosol)
   Genes: 1600_._24_._peg_._204

5. Deoxyribokinase, EC 2.7.1.15
   ADP + H+ + deoxyribose-5-phosphate ⇌ ATP + Thyminose  (cytosol)
   Genes: 1600_._24_._peg_._128

6. ATP:D-Gluconate 6-phosphotransferase, EC 2.7.1.12
   ATP + GLCN ⇌ ADP + H+ + 6-Phospho-D-gluconate  (cytosol)
   Genes: 1600_._24_._peg_._1054 or 1600_._24_._peg_._1054

7. 6-Phospho-D-gluconate:NADP+ 2-oxidoreductase (decarboxylating), EC 1.1.1.351, 1.1.1.44
   NADP + 6-Phospho-D-gluconate → NADPH + CO2 + D-Ribulose5-phosphate  (cytosol)
   Genes: 1600_._24_._peg_._536

8. D-Ribulose-5-phosphate 3-epimerase, EC 5.1.3.1
   D-Ribulose5-phosphate ⇌ D-Xylulose5-phosphate  (cytosol)
   Genes: 1600_._24_._peg_._349 or 1600_._24_._peg_._409

9. D-ribose-5-phosphate aldose-ketose-isomerase, EC 5.3.1.6
   D-Ribulose5-phosphate → ribose-5-phosphate  (cytosol)

10. beta-D-Glucose-6-phosphate:NADP+ 1-oxoreductase, EC 1.1.1.49
   NADP + beta-D-Glucose 6-phosphate ⇌ NADPH + H+ + 6-phospho-D-glucono-1-5-lactone  (cytosol)
   Genes: 1600_._24_._peg_._602

11. 6-Phospho-D-glucono-1,5-lactone lactonohydrolase, EC 3.1.1.31
   H2O + 6-phospho-D-glucono-1-5-lactone → H+ + 6-Phospho-D-gluconate  (cytosol)
   Genes: 1600_._24_._peg_._76

Genes: 1600_._24_._peg_._128, 1600_._24_._peg_._766, 1600_._24_._peg_._776, 1600_._24_._peg_._349, 1600_._24_._peg_._409, 1600_._24_._peg_._76, 1600_._24_._peg_._204, 1600_._24_._peg_._27, 1600_._24_._peg_._889, 1600_._24_._peg_._536, 1600_._24_._peg_._1054, 1600_._24_._peg_._602